One subsystem of AGORA2 Streptococcus mutans TCI 177, a genome-scale metabolic model of Streptococcus mutans TCI 177, version 2.01: 11 reactions and 16 genes.

reaction | equation | compartment | EC | gene rule | PMID
D-Arabinonate hydro-lyase | D-Arabinonate <=> 2-Dehydro-3-deoxy-D-xylonate + H2O | cytosol | - | WP_002268138.1 or WP_019321315.1 | -
L-arabinitol:NADP oxidoreductase | L-arabinitol + NADP+ <=> L-arabinose + H+ + NADPH | cytosol | 1.1.1.21 | K9C_RS0103730 | -
L-arabinose isomerase | L-arabinose <=> L-Ribulose | cytosol | 5.3.1.4 | K9C_RS0108205 or WP_002271014.1 | -
D ribose aldose ketose isomerase | D-ribose <=> D-ribulose | cytosol | - | K9C_RS0102385 | -
D-Galactono-1,4-lactone hydroxyacylhydrolase | gamma-D-Galactonolactone + H2O <=> D-Galactonate + H+ | cytosol | - | WP_002267295.1 | -
ATP:D-galacturonate 1-phosphotransferase | ATP + D-Galacturonate <=> ADP + D-Galacturonate 1-phosphate | cytosol | - | WP_002262709.1 | -
glucuronate isomerase (D-glucuronate) | D-glucuronate <=> D-Fructuronate | cytosol | 5.3.1.12 | WP_002283674.1 | -
glucuronate isomerase (D-galacturonate) | D-Galacturonate <=> D-Tagaturonate | cytosol | 5.3.1.12 | WP_002283674.1 | -
L-ribulose-5-phosphate 3-epimerase | L-Ribulose 5-phosphate <=> L-Xylulose 5-phosphate | cytosol | 5.1.3.22, 5.-.-.- | I6L88_RS00900 [WP_002263678.1] or K9C_RS0107935 or WP_002293747.1 | -
L-ribulose-phosphate 4-epimerase | L-Ribulose 5-phosphate <=> D-xylulose 5-phosphate(2-) | cytosol | 5.1.3.4 | WP_002290692.1 or K9C_RS0101170 | -
xylose isomerase | aldehydo-D-xylose <=> D-xylulose | cytosol | 5.3.1.5 | WP_019321163.1 or K9C_RS0101325 | -

Genes: WP_002268138.1, WP_019321315.1, K9C_RS0103730, K9C_RS0108205, WP_002271014.1, K9C_RS0102385, WP_002267295.1, WP_002262709.1, WP_002283674.1, I6L88_RS00900, K9C_RS0107935, WP_002293747.1, WP_002290692.1, K9C_RS0101170, WP_019321163.1, K9C_RS0101325

Subsystem: Pentose and glucuronate interconversions